Glycolysis / Gluconeogenesis in an organism or community that the file does not name
Subsystem of B_bin.3 (SizheQiu/OralMicroIX), a genome-scale metabolic model of an organism or community that the file does not name. It holds 10 reactions and 9 genes.
The model file names no subsystems; reactions are grouped by the subsystem or pathway that their identifiers have in BiGG, VMH, KEGG or MetaCyc, so a group may be only a fragment of its pathway.

- D-Glycerate 2-phosphate <=> H2O + Phosphoenolpyruvate in the cytosol. Enolase (EC 4.2.1.11), encoded by k141_1020633_length_37543_cov_41_3286_12.
- D-Fructose 1,6-bisphosphate <=> Dihydroxyacetone phosphate + Glyceraldehyde 3-phosphate in the cytosol. Fructose-bisphosphate aldolase (EC 4.1.2.13), no gene assigned.
- Dihydroxyacetone phosphate <=> Glyceraldehyde 3-phosphate in the cytosol. Triose-phosphate isomerase (EC 5.3.1.1), encoded by k141_1180879_length_27988_cov_44_5709_17 or k141_1180879_length_27988_cov_44_5709_21.
- Glyceraldehyde 3-phosphate + Nicotinamide adenine dinucleotide + Phosphate <=> 3-Phospho-D-glyceroyl phosphate + H+ + Nicotinamide adenine dinucleotide - reduced in the cytosol. Glyceraldehyde-3-phosphate dehydrogenase (EC 1.2.1.12, 1.2.1.59), encoded by k141_1180879_length_27988_cov_44_5709_16.
- 3-Phospho-D-glyceroyl phosphate + H+ + Nicotinamide adenine dinucleotide phosphate - reduced => Glyceraldehyde 3-phosphate + Nicotinamide adenine dinucleotide phosphate + Phosphate in the cytosol. Glyceraldehyde-3-phosphate dehydrogenase (NAD(P)+) (phosphorylating) (EC 1.2.1.13, 1.2.1.59), encoded by k141_1180879_length_27988_cov_44_5709_16.
- 3-Phospho-D-glycerate + ATP <=> 3-Phospho-D-glyceroyl phosphate + ADP in the cytosol. Phosphoglycerate kinase (EC 2.7.2.3), encoded by k141_1180879_length_27988_cov_44_5709_17.
- D-Fructose 1,6-bisphosphate + H2O => D-Fructose 6-phosphate + Phosphate in the cytosol. Fructose-bisphosphatase (EC 3.1.3.11), encoded by k141_1445211_length_22267_cov_51_9147_9.
- L-Lactate + Nicotinamide adenine dinucleotide <=> H+ + Nicotinamide adenine dinucleotide - reduced + Pyruvate in the cytosol. L-lactate dehydrogenase (EC 1.1.1.27), encoded by k141_1472464_length_45716_cov_41_6822_36.
- Coenzyme A + 2 Oxidized ferredoxin + Pyruvate => Acetyl-CoA + CO2 + 2 Reduced ferredoxin + H+ in the cytosol. Pyruvate-ferredoxin oxidoreductase (EC 1.2.7.1, 1.2.7.11), encoded by k141_3101004_length_5629_cov_47_0000_2.
- D-Glycerate 2-phosphate <=> 3-Phospho-D-glycerate in the cytosol. Phosphoglycerate mutase (EC 5.4.2.1, 5.4.2.11, 5.4.2.12), encoded by k141_1445211_length_22267_cov_51_9147_9 or k141_2195212_length_44845_cov_46_0647_17 or k141_487296_length_10333_cov_45_0128_4.